370_genome (pavan-kumar-s/community_modelling): ethylene glycol degradation
Organism: an organism or community that the file does not name
4 reactions and 1 gene.

1. 1,2-Ethanediol:NAD+ oxidoreductase, EC 1.1.1.77
   NAD + 1,2-Ethanediol <-> H+ + NADH + Glycolaldehyde  (cytosol)
   Genes: NODE_2_349173_348031

2. Propane-1,2-diol:NAD+ oxidoreductase, EC 1.1.1.77
   NAD + 1,2-Propanediol <-> H+ + NADH + L-Lactaldehyde  (cytosol)
   Genes: NODE_2_349173_348031

3. (S)-Propane-1,2-diol:NAD+ oxidoreductase, EC 1.1.1.77
   NAD + (2S)-propane-1,2-diol <-> H+ + NADH + L-Lactaldehyde  (cytosol)
   Genes: NODE_2_349173_348031

4. (R)-Propane-1,2-diol:NAD+ oxidoreductase, EC 1.1.1.77
   NAD + (R)-1,2-Propanediol <-> H+ + NADH + D-Lactaldehyde  (cytosol)
   Genes: NODE_2_349173_348031